# De Novo Triacylglycerol Biosynthesis TG(10:0/i-13:0/16:0) (SMP0032095, PW032994)

Organism: Homo sapiens
Category: Metabolic

## Summary
A triglyceride (TG, triacylglycerol, TAG, or triacylglyceride) is an ester derived from glycerol and three fatty acids. Triglycerides are the main constituents of body fat in humans and other animals, as well as vegetable fat. They are also present in the blood to enable the bidirectional transference of adipose fat and blood glucose from the liver, and are a major component of human skin oils. (Wikipedia) De novo biosynthesis of triglycerides is also known as the phosphatidic acid pathway, and it is mainly associated with the liver and adipose tissue. All membrane-localized enzymes are coloured dark green in the image. First, dihydroxyacetone phosphate (or glycerone phosphate) from glycolysis is used by the cytosolic enzyme glycerol-3-phosphate dehydrogenase [NAD(+)] to synthesize sn-glycerol 3-phosphate. Second, the mitochondrial outer membrane enzyme glycerol-3-phosphate acyltransferase esterifies an acyl-group to the sn-1 position of sn-glycerol 3-phosphate to form 1-acyl-sn-glycerol 3-phosphate (lysophosphatidic acid or LPA). The next three steps are localized to the endoplasmic reticulum membrane. The enzyme 1-acyl-sn-glycerol-3-phosphate acyltransferase converts LPA into phosphatidic acid (1,2-diacyl-sn-glycerol 3-phosphate) by esterifying an acyl-group to the sn-2 position of the glycerol backbone. Next, magnesium-dependent phosphatidate phosphatase catalyzes the conversion of phosphatidic acid into diacylglycerol. Last, the enzyme diacylglycerol O-acyltransferase synthesizes triacylglycerol from diacylglycerol and a fatty acyl-CoA.

## Steps
1. NADH + Dihydroxyacetone phosphate + Hydrogen Ion => NAD + Glycerol 3-phosphate; catalyst: Glycerol-3-phosphate dehydrogenase [NAD(+)], cytoplasmic (GPD1)
2. Decanoyl-CoA + Glycerol 3-phosphate => Coenzyme A + LPA(10:0/0:0); catalyst: Glycerol-3-phosphate acyltransferase 1, mitochondrial (GPAM)
3. LPA(10:0/0:0) + Isotridecanoyl-CoA => Coenzyme A + PA(10:0/i-13:0); catalyst: 1-acyl-sn-glycerol-3-phosphate acyltransferase alpha (AGPAT1)
4. Water + PA(10:0/i-13:0) => DG(10:0/i-13:0/0:0) + Phosphate; catalyst: Phosphatidate phosphatase LPIN1 (LPIN1)
5. DG(10:0/i-13:0/0:0) + Palmityl-CoA => Coenzyme A + TG(10:0/i-13:0/16:0); catalyst: Diacylglycerol O-acyltransferase 1 (DGAT1)

## Linked pathways
Glycolysis via Dihydroxyacetone phosphate

## Proteins
Glycerol-3-phosphate acyltransferase 1, mitochondrial (GPAM, Q9HCL2); Glycerol-3-phosphate dehydrogenase [NAD(+)], cytoplasmic (GPD1, P21695); 1-acyl-sn-glycerol-3-phosphate acyltransferase alpha (AGPAT1, Q99943); Diacylglycerol O-acyltransferase 1 (DGAT1, O75907); Phosphatidate phosphatase LPIN1 (LPIN1, Q14693)

## Metabolites
Coenzyme A; DG(10:0/i-13:0/0:0); Decanoyl-CoA; Dihydroxyacetone phosphate; Glycerol 3-phosphate; Hydrogen Ion; Isotridecanoyl-CoA; LPA(10:0/0:0); NAD; NADH; PA(10:0/i-13:0); Palmityl-CoA; Phosphate; TG(10:0/i-13:0/16:0); Water

## References
PMID 18238778, PMID 21873652, PMID 16214399, PMID 8944226, PMID 24549054, PMID 7772607, PMID 14702039, PMID 17974005